Citric Acid Cycle in Campylobacter concisus ATCC 33237
Subsystem of EMBL GEMs Campylobacter concisus ATCC 33237, a genome-scale metabolic model of Campylobacter concisus ATCC 33237. It holds 4 reactions and 5 genes.
The model file names no subsystems; reactions are grouped by the subsystem or pathway that their identifiers have in BiGG, VMH, KEGG or MetaCyc, so a group may be only a fragment of its pathway.

1. Citrate synthase, EC 2.3.3.3
   Acetyl-CoA + H2O + Oxaloacetate → Citrate + Coenzyme A + H+  (cytosol)
   Genes: CCON33237_RS08300 [WP_054197205_1]

2. Aconitase, EC 4.2.1.3
   Citrate ⇌ Isocitrate  (cytosol)
   Genes: CCON33237_RS03210 [WP_054196365_1]

3. Isocitrate dehydrogenase (NADP), EC 1.1.1.42
   Isocitrate + Nicotinamide adenine dinucleotide phosphate ⇌ 2-Oxoglutarate + CO2 + Nicotinamide adenine dinucleotide phosphate - reduced  (cytosol)
   Genes: CCON33237_RS05050 [WP_054196666_1]

4. Fumarase, EC 4.2.1.2
   Fumarate + H2O ⇌ L-Malate  (cytosol)
   Genes: CCON33237_RS08535 [WP_054197241_1] and CCON33237_RS08540 [WP_054197242_1]